Path2Models BMID000000142456: Pentose phosphate pathway
Organism: Pseudomonas stutzeri (strain DSM 4166 / CMT.9.A)
25 reactions and 29 genes.
The model assigns no subsystems; reactions are grouped by the KEGG pathway of their KEGG reaction, so a group may be only a fragment of its pathway. Arrows are two-way because the pipeline did not curate directions.

1. D-fructose-1,6-bisphosphate D-glyceraldehyde-3-phosphate-lyase (glycerone-phosphate-forming), EC 4.1.2.13
   D-fructofuranose 1,6-bisphosphate(4-) ⇌ D-glyceraldehyde 3-phosphate + glycerone phosphate  (intracellular)
   Genes: PSTAA_4066

2. 2-dehydro-3-deoxy-D-gluconate-6-phosphate D-glyceraldehyde-3-phosphate-lyase, EC 4.1.2.-, 4.1.2.14
   pyruvate + D-glyceraldehyde 3-phosphate ⇌ 2-dehydro-3-deoxy-6-phosphonato-D-gluconate(3-)  (intracellular)
   Genes: PSTAA_2353 or PSTAA_3591

3. 6-Phospho-D-gluconate hydro-lyase(2-dehydro-3-deoxy-6-phospho-D-gluconate-forming), EC 4.2.1.12
   H2O + 2-dehydro-3-deoxy-6-phosphonato-D-gluconate(3-) ⇌ 6-phosphonatooxy-D-gluconate  (intracellular)
   Genes: PSTAA_2552 or PSTAA_3596

4. 6-Phospho-D-glucono-1,5-lactone lactonohydrolase, EC 3.1.1.31
   H2O + 6-O-phosphono-D-glucono-1,5-lactone ⇌ H(+) + 6-phosphonatooxy-D-gluconate  (intracellular)
   Genes: PSTAA_2354 or PSTAA_3592

5. ATP:D-Gluconate 6-phosphotransferase, EC 2.7.1.12
   H(+) + 6-phosphonatooxy-D-gluconate + ADP ⇌ ATP + D-gluconate  (intracellular)
   Genes: PSTAA_2231

6. D-Glucono-1,5-lactone lactonohydrolase, EC 3.1.1.17
   H2O + D-glucono-1,5-lactone ⇌ H(+) + D-gluconate  (intracellular)
   Genes: PSTAA_1650

7. Sedoheptulose-7-phosphate:D-glyceraldehyde-3-phosphate glycolaldehyde transferase, EC 2.2.1.1
   sedoheptulose 7-phosphate(2-) + D-glyceraldehyde 3-phosphate ⇌ D-xylulose 5-phosphate(2-) + D-ribose 5-phosphate  (intracellular)
   Genes: PSTAA_4071

8. ATP:D-ribose-5-phosphate diphosphotransferase, EC 2.7.6.1
   H(+) + AMP + 5-phosphoribosyl diphosphate ⇌ ATP + D-ribose 5-phosphate  (intracellular)
   Genes: PSTAA_0802 or PSTAA_2147 or PSTAA_3355

9. D-ribose-5-phosphate aldose-ketose-isomerase, EC 5.3.1.20, 5.3.1.6
   D-ribulose 5-phosphate(2-) ⇌ D-ribose 5-phosphate  (intracellular)
   Genes: PSTAA_0457

10. D-Ribose 1,5-phosphomutase, EC 5.4.2.2, 5.4.2.7
   alpha-D-ribose 1-phosphate(2-) ⇌ D-ribose 5-phosphate  (intracellular)
   Genes: PSTAA_0523 or PSTAA_4304

11. D-Ribulose-5-phosphate 3-epimerase, EC 5.1.3.1
   D-xylulose 5-phosphate(2-) ⇌ D-ribulose 5-phosphate(2-)  (intracellular)
   Genes: PSTAA_0681

12. D-Fructose 6-phosphate:D-glyceraldehyde-3-phosphate glycolaldehyde transferase, EC 2.2.1.1
   D-xylulose 5-phosphate(2-) + D-erythrose 4-phosphate(2-) ⇌ D-glyceraldehyde 3-phosphate + beta-D-fructofuranose 6-phosphate(2-)  (intracellular)
   Genes: PSTAA_4071

13. sedoheptulose-7-phosphate:D-glyceraldehyde-3-phosphate glyceronetransferase, EC 2.2.1.2
   D-erythrose 4-phosphate(2-) + beta-D-fructofuranose 6-phosphate(2-) ⇌ sedoheptulose 7-phosphate(2-) + D-glyceraldehyde 3-phosphate  (intracellular)
   Genes: PSTAA_1688

14. ATP:D-fructose-6-phosphate 1-phosphotransferase, EC 2.7.1.11
   H(+) + D-fructofuranose 1,6-bisphosphate(4-) + ADP ⇌ ATP + beta-D-fructofuranose 6-phosphate(2-)  (intracellular)
   Genes: PSTAA_2513 or PSTAA_0377

15. D-Fructose-1,6-bisphosphate 1-phosphohydrolase, EC 3.1.3.11
   H2O + D-fructofuranose 1,6-bisphosphate(4-) ⇌ beta-D-fructofuranose 6-phosphate(2-) + phosphate  (intracellular)
   Genes: PSTAA_0377 or PSTAA_2513

16. alpha-D-Glucose 6-phosphate ketol-isomerase, EC 5.3.1.9
   beta-D-fructofuranose 6-phosphate(2-) ⇌ alpha-D-glucose 6-phosphate(2-)  (intracellular)
   Genes: PSTAA_3462

17. alpha-D-Glucose 6-phosphate ketol-isomerase, EC 5.1.3.15, 5.3.1.9
   alpha-D-glucose 6-phosphate(2-) ⇌ beta-D-glucose 6-phosphate(2-)  (intracellular)
   Genes: PSTAA_3462 or PSTAA_4259

18. D-glucose-6-phosphate:NADP+ 1-oxidoreductase, EC 1.1.1.49
   H(+) + 6-O-phosphono-D-glucono-1,5-lactone + NADPH ⇌ NADP(+) + beta-D-glucose 6-phosphate(2-)  (intracellular)
   Genes: PSTAA_0245 or PSTAA_2355 or PSTAA_3593

19. beta-D-Glucose:NADP+ 1-oxoreductase, EC 1.1.1.119, 1.1.1.47
   H(+) + D-glucono-1,5-lactone + NADPH ⇌ beta-D-glucose + NADP(+)  (intracellular)
   Genes: PSTAA_4020

20. beta-D-Glucose:NAD+ 1-oxoreductase, EC 1.1.1.118, 1.1.1.47
   H(+) + NADH(2-) + D-glucono-1,5-lactone ⇌ beta-D-glucose + NAD(+)  (intracellular)
   Genes: PSTAA_4020

21. beta-D-Glucose:oxygen 1-oxidoreductase, EC 1.1.3.4, 1.1.3.5
   beta-D-glucose + dioxygen ⇌ hydrogen peroxide + D-glucono-1,5-lactone  (intracellular)
   Genes: PSTAA_4020

22. D-glucose:ubiquinone oxidoreductase, EC 1.1.5.2
   D-glucono-1,5-lactone + Ubiquinol ⇌ D-glucopyranose + Ubiquinone  (intracellular)
   Genes: PSTAA_0954 or PSTAA_1478

23. D-glucose:acceptor 1-oxidoreductase, EC 1.1.99.10, 1.1.99.35
   AH2 + D-glucono-1,5-lactone ⇌ D-glucopyranose + an oxidized electron acceptor  (intracellular)
   Genes: PSTAA_0954 or PSTAA_1478

24. ADP:D-fructose-6-phosphate 1-phosphotransferase, EC 2.7.1.146
   H(+) + AMP + D-fructofuranose 1,6-bisphosphate(4-) ⇌ ADP + beta-D-fructofuranose 6-phosphate(2-)  (intracellular)
   Genes: PSTAA_0377 or PSTAA_2513

25. ATP:ribose-1,5-bisphosphate phosphotransferase, EC 2.7.4.23
   5-phosphoribosyl diphosphate + ADP ⇌ ATP + alpha-D-ribose 1,5-bisphosphate  (intracellular)
   Genes: PSTAA_4274

Genes: PSTAA_4066, PSTAA_2513, PSTAA_0377, PSTAA_3462, PSTAA_4259, PSTAA_4274, PSTAA_2353, PSTAA_3591, PSTAA_0802, PSTAA_2147, PSTAA_3355, PSTAA_4071, PSTAA_0457, PSTAA_0681, PSTAA_2354, PSTAA_3592, PSTAA_0245, PSTAA_2355, PSTAA_3593, PSTAA_2552, PSTAA_3596, PSTAA_2231, PSTAA_1650, PSTAA_0954, PSTAA_1478, PSTAA_4020, PSTAA_1688, PSTAA_0523, PSTAA_4304